Porphyrin and chlorophyll metabolism in Corynebacterium ulcerans 0102
Subsystem of Path2Models BMID000000142169, a genome-scale metabolic model of Corynebacterium ulcerans 0102. It holds 46 reactions and 32 genes.
The model assigns no subsystems; reactions are grouped by the KEGG pathway of their KEGG reaction, so a group may be only a fragment of its pathway. Arrows are two-way because the pipeline did not curate directions.

1. protoheme IX farnesyltransferase, EC 2.5.1.-
   H2O + heme b + Farnesyl diphosphate ⇌ diphosphate(3-) + ferroheme o  (intracellular)
   Genes: CULC0102_1327
   KEGG R07411

2. R07412
   ferroheme o ⇌ heme a  (intracellular)
   Genes: CULC0102_1326
   KEGG R07412

3. L-glutamate:tRNA(Glu) ligase (AMP-forming), EC 6.1.1.17, 6.1.1.24
   ATP + L-glutamate + tRNA(Glu) ⇌ diphosphate(3-) + AMP + L-glutamyl-tRNA(Glu)  (intracellular)
   Genes: CULC0102_0226 or CULC0102_1067
   KEGG R05578

4. L-glutamate-semialdehyde: NADP+ oxidoreductase(L-glutamyl-tRNA(Glu)-forming), EC 1.2.1.70
   H(+) + NADPH + L-glutamyl-tRNA(Glu) ⇌ (S)-4-amino-5-oxopentanoic acid zwitterion + NADP(+) + tRNA(Glu)  (intracellular)
   Genes: CULC0102_0364
   KEGG R04109

5. (S)-4-Amino-5-oxopentanoate 4,5-aminomutase, EC 5.4.3.8
   5-aminolevulinate ⇌ (S)-4-amino-5-oxopentanoic acid zwitterion  (intracellular)
   Genes: CULC0102_0373
   KEGG R02272

6. R05812, EC 1.3.1.54
   H(+) + cobalt-precorrin-6A + NADPH ⇌ NADP(+) + cobalt-dihydro-precorrin 6  (intracellular)
   Genes: CULC0102_1205
   KEGG R05812

7. precorrin-6Y:NADP+ oxidoreductase, EC 1.3.1.54
   H(+) + H(+) + precorrin-6A + NADPH ⇌ NADP(+) + precorrin-6B  (intracellular)
   Genes: CULC0102_1205
   KEGG R05150

8. S-Adenosyl-L-methionine:1-precorrin-6Y C5,15-methyltransferase (C-12-decarboxylating), EC 2.1.1.132
   2 H(+) + CO(2) + precorrin-8X(7-) + 2 S-adenosyl-L-homocysteine ⇌ 2 S-adenosyl-L-methionine + precorrin-6B  (intracellular)
   Genes: CULC0102_1207
   KEGG R05149

9. coproporphyrinogen-III:S-adenosyl-L-methionine oxidoreductase(decarboxylating), EC 1.3.99.22
   2 CO(2) + 2 5'-deoxyadenosine + protoporphyrinogen(2-) + 2 L-methionine zwitterion ⇌ 2 S-adenosyl-L-methionine + coproporphyrinogen III(4-)  (intracellular)
   Genes: CULC0102_1750
   KEGG R06895

10. S-adenosyl-L-methionine:uroporphyrin-III C-methyltransferase, EC 2.1.1.107
   H(+) + 2 S-adenosyl-L-homocysteine + dihydrosirohydrochlorin ⇌ 2 S-adenosyl-L-methionine + uroporphyrinogen III(8-)  (intracellular)
   Genes: CULC0102_0366 or CULC0102_1511
   KEGG R03194

11. S-adenosyl-L-methionine:cobalt-factor-II C20-methyltransferase, EC 2.1.1.151
   H(+) + S-adenosyl-L-homocysteine + cobalt-factor III ⇌ S-adenosyl-L-methionine + cobalt-sirohydrochlorin  (intracellular)
   Genes: CULC0102_1203
   KEGG R05808

12. R05809, EC 2.1.1.131
   S-adenosyl-L-homocysteine + cobalt-precorrin 4 ⇌ S-adenosyl-L-methionine + cobalt-precorrin 3  (intracellular)
   Genes: CULC0102_1203
   KEGG R05809

13. cobalt-precorrin-4 methyltransferase, EC 2.1.1.133
   H(+) + S-adenosyl-L-homocysteine + cobalt-precorrin 5 ⇌ S-adenosyl-L-methionine + cobalt-precorrin 4  (intracellular)
   Genes: CULC0102_1206
   KEGG R05810

14. S-adenosyl-L-methionine:precorrin-4 C20-methyltransferase, EC 2.1.1.130
   H(+) + precorrin-3A(7-) + S-adenosyl-L-homocysteine ⇌ S-adenosyl-L-methionine + dihydrosirohydrochlorin  (intracellular)
   Genes: CULC0102_1203
   KEGG R03948

15. S-adenosyl-L-methionine:precorrin-3B C17-methyltransferase, EC 2.1.1.131
   2 H(+) + precorrin-4(8-) + S-adenosyl-L-homocysteine ⇌ precorrin-3B(7-) + S-adenosyl-L-methionine  (intracellular)
   Genes: CULC0102_1203
   KEGG R05180

16. S-adenosyl-L-methionine:precorrin-4 C11 methyltransferase, EC 2.1.1.133
   H(+) + precorrin-5(8-) + S-adenosyl-L-homocysteine ⇌ precorrin-4(8-) + S-adenosyl-L-methionine  (intracellular)
   Genes: CULC0102_1206
   KEGG R05181

17. R05219, EC 2.1.1.152
   2 H(+) + precorrin-6A + S-adenosyl-L-homocysteine + acetate ⇌ precorrin-5(8-) + S-adenosyl-L-methionine + H2O  (intracellular)
   Genes: CULC0102_0783
   KEGG R05219

18. precorrin-3A,NADH:oxygen oxidoreductase (20-hydroxylating), EC 1.14.13.83
   H(+) + NADH(2-) + precorrin-3A(7-) + dioxygen ⇌ precorrin-3B(7-) + H2O + NAD(+)  (intracellular)
   Genes: CULC0102_1201
   KEGG R05217

19. Uroporphyrinogen-III carboxy-lyase, EC 4.1.1.37
   4 H(+) + uroporphyrinogen III(8-) ⇌ 4 CO(2) + coproporphyrinogen III(4-)  (intracellular)
   Genes: CULC0102_0370
   KEGG R03197

20. Uroporphyrinogen I carboxy-lyase, EC 4.1.1.37
   4 H(+) + uroporphyrinogen I ⇌ 4 CO(2) + coproporphyrinogen I  (intracellular)
   Genes: CULC0102_0370
   KEGG R04972

21. Coproporphyrinogen:oxygen oxidoreductase(decarboxylating), EC 1.3.3.3
   2 H(+) + dioxygen + coproporphyrinogen III(4-) ⇌ 2 CO(2) + 2 H2O + protoporphyrinogen(2-)  (intracellular)
   Genes: CULC0102_1750
   KEGG R03220

22. protoporphyrinogen-IX:oxygen oxidoreductase, EC 1.3.3.4
   3 hydrogen peroxide + Protoporphyrin ⇌ protoporphyrinogen(2-) + 3 dioxygen  (intracellular)
   Genes: CULC0102_0371
   KEGG R03222

23. Fe(II):oxygen oxidoreductase, EC 1.16.3.1
   4 H(+) + 4 Fe(2+) + dioxygen ⇌ 4 Fe(3+) + 2 H2O  (intracellular)
   Genes: CULC0102_1889
   KEGG R00078

24. Hemoglobin:oxygen oxidoreductase (alpha-methylene-oxydizing, hydroxylating), EC 1.14.99.3
   Fe(3+) + 3 H2O + carbon monoxide(1+) + biliverdin(2-) + FAD + globin ⇌ FADH2 + 3 dioxygen + hemoglobin  (intracellular)
   Genes: CULC0102_1701
   KEGG R03683

25. protoporphyrinogen IX:menaquinone oxidoreductase, EC 1.3.5.3
   Protoporphyrin + 3 Menaquinol ⇌ protoporphyrinogen(2-) + 3 Menaquinone  (intracellular)
   Genes: CULC0102_0371
   KEGG R09489

26. Hydroxymethylbilane hydro-lyase(cyclizing), EC 4.2.1.75
   H2O + uroporphyrinogen III(8-) ⇌ preuroporphyrinogen(8-)  (intracellular)
   Genes: CULC0102_0366
   KEGG R03165

27. porphobilinogen:(4-[2-carboxyethyl]-3-[carboxymethyl]pyrrol-2-yl)methyltransferase (hydrolysing), EC 2.5.1.61, 4.2.1.24, 4.3.1.8
   H2O + 4 porphobilinogen(1-) ⇌ 4 NH4(+) + preuroporphyrinogen(8-)  (intracellular)
   Genes: CULC0102_0365
   KEGG R00084

28. R05222, EC 2.7.7.62
   H(+) + GTP + adenosylcobinamide phosphate(1-) ⇌ diphosphate(3-) + adenosylcobinamide-GDP  (intracellular)
   Genes: CULC0102_1667
   KEGG R05222

29. R05223, EC 2.7.8.26
   H(+) + GMP(3-) + adenosylcobalamin ⇌ adenosylcobinamide-GDP + alpha-ribazole  (intracellular)
   Genes: CULC0102_1669
   KEGG R05223

30. protoheme ferro-lyase (protoporphyrin-forming), EC 4.99.1.1
   2 H(+) + heme b ⇌ Fe(2+) + Protoporphyrin  (intracellular)
   Genes: CULC0102_1256
   KEGG R00310

31. Magnesium-protoporphyrin IX chelatase, EC 6.6.1.1
   H2O + ATP + Mg(2+) + Protoporphyrin ⇌ 3 H(+) + ADP + phosphate + Mg-protoporphyrin  (intracellular)
   Genes: CULC0102_1518
   KEGG R03877

32. 5-aminolevulinate hydro-lyase (adding 5-aminolevulinate and cyclizing; porphobilinogen-forming), EC 4.2.1.24
   H(+) + 2 H2O + porphobilinogen(1-) ⇌ 2 5-aminolevulinate  (intracellular)
   Genes: CULC0102_0367
   KEGG R00036

33. Precorrin 8X 11,12-methylmutase, EC 5.4.1.2
   H(+) + precorrin-8X(7-) ⇌ hydrogenobyrinate  (intracellular)
   Genes: CULC0102_1202
   KEGG R05177

34. R05224, EC 6.3.5.9
   2 H2O + 2 ATP + 2 L-glutamine zwitterion + hydrogenobyrinate ⇌ 2 H(+) + 2 ADP + 2 L-glutamate + 2 phosphate + hydrogenobyrinate a,c-diamide  (intracellular)
   Genes: CULC0102_1515
   KEGG R05224

35. cobyrinate:L-glutamine amido-ligase (ADP-forming), EC 6.3.5.11
   2 H(+) + 2 ADP + 2 L-glutamate + 2 phosphate + cob(II)yrinic acid a,c diamide(4-) ⇌ cob(II)yrinate(6-) + 2 H2O + 2 ATP + 2 L-glutamine zwitterion  (intracellular)
   Genes: CULC0102_1515
   KEGG R05815

36. R05814, EC 5.4.1.2
   cob(II)yrinate(6-) ⇌ cobalt-precorrin-8X  (intracellular)
   Genes: CULC0102_1202
   KEGG R05814

37. R05225, EC 6.3.5.10
   4 H(+) + 4 ADP + adenosylcobyrate + 4 L-glutamate + 4 phosphate ⇌ adenosylcob(III)yrinate a,c-diamide + 4 H2O + 4 ATP + 4 L-glutamine zwitterion  (intracellular)
   Genes: CULC0102_1524
   KEGG R05225

38. ATP:cob(I)yrinic acid-a,c-diamide Cobeta-adenosyltransferase, EC 2.5.1.17
   H(+) + ATP + Cob(I)yrinate a,c diamide ⇌ adenosylcob(III)yrinate a,c-diamide + triphosphate(4-)  (intracellular)
   Genes: CULC0102_1516
   KEGG R05220

39. ATP:cobinamide Cobeta-adenosyltransferase, EC 2.5.1.17
   H(+) + cob(I)inamide + ATP ⇌ triphosphate(4-) + adenosylcobinamide  (intracellular)
   Genes: CULC0102_1516
   KEGG R07268

40. R05221, EC 2.7.1.156
   H(+) + ADP + adenosylcobinamide phosphate(1-) ⇌ ATP + adenosylcobinamide  (intracellular)
   Genes: CULC0102_1667
   KEGG R05221

41. R06558, EC 2.7.1.156
   H(+) + GTP + adenosylcobinamide ⇌ H(+) + GDP(2-) + adenosylcobinamide phosphate(1-)  (intracellular)
   Genes: CULC0102_1667
   KEGG R06558

42. adenosylcobyric acid:(R)-1-aminopropan-2-yl phosphate ligase, EC 6.3.1.10
   H(+) + ADP + adenosylcobinamide phosphate(1-) + phosphate ⇌ (R)-1-ammoniopropan-2-yl phosphate(1-) + ATP + adenosylcobyrate  (intracellular)
   Genes: CULC0102_1716
   KEGG R06529

43. adenosylcobyric acid:(R)-1-aminopropan-2-ol ligase (ADP-forming), EC 6.3.1.10
   H(+) + adenosylcobinamide + ADP + phosphate ⇌ (2R)-2-hydroxypropylammonium + ATP + adenosylcobyrate  (intracellular)
   Genes: CULC0102_1716
   KEGG R07302

44. adenosylcobinamide amidohydrolase, EC 3.5.1.90
   H2O + adenosylcobinamide ⇌ (2R)-2-hydroxypropylammonium + adenosylcobyrate  (intracellular)
   Genes: CULC0102_1716
   KEGG R05226

45. hydrogenobyrinic-acid-a,c-diamide:cobalt cobalt-ligase (ADP-forming), EC 6.6.1.2
   H2O + ATP + Co(2+) + hydrogenobyrinate a,c-diamide ⇌ 3 H(+) + ADP + phosphate + cob(II)yrinic acid a,c diamide(4-)  (intracellular)
   Genes: CULC0102_1200
   KEGG R05227

46. Nicotinate-nucleotide:dimethylbenzimidazole phospho-D-ribosyltransferase, EC 2.4.2.21
   H(+) + alpha-ribazole 5'-phosphate(2-) + nicotinate ⇌ 5,6-dimethylbenzimidazole + nicotinate beta-D-ribonucleotide  (intracellular)
   Genes: CULC0102_1668
   KEGG R04148

Genes: CULC0102_1750, CULC0102_1327, CULC0102_1256, CULC0102_1889, CULC0102_1518, CULC0102_0371, CULC0102_0370, CULC0102_0366, CULC0102_1511, CULC0102_0365, CULC0102_0367, CULC0102_0373, CULC0102_0364, CULC0102_0226, CULC0102_1067, CULC0102_1203, CULC0102_1206, CULC0102_1205, CULC0102_1201, CULC0102_0783, CULC0102_1202, CULC0102_1515, CULC0102_1200, CULC0102_1516, CULC0102_1524, CULC0102_1667, CULC0102_1669, CULC0102_1668, CULC0102_1326, CULC0102_1716, CULC0102_1207, CULC0102_1701